Auxin biosynthesis|Tryptophan synthesis in an organism or community that the file does not name
Subsystem of TBepi2057Balanced (celawson87/reverseEcology), a genome-scale metabolic model of an organism or community that the file does not name. It holds 4 reactions and 3 genes.

1. (1S,2R)-1-C-(indol-3-yl)glycerol 3-phosphate (rxn01682), EC 4.1.2.8, 4.2.1.20
   Indoleglycerol phosphate ⇌ Glyceraldehyde3-phosphate + indol  (cytoplasm)
   Genes: kb|g.250088.CDS.258 and kb|g.250088.CDS.257

2. L-Serine hydro-lyase (adding indoleglycerol-phosphate) (rxn00474), EC 4.2.1.20
   indol + L-Serine → H2O + L-Tryptophan  (cytoplasm)
   Genes: kb|g.250088.CDS.258 and kb|g.250088.CDS.257

3. L-Serine hydro-lyase (adding indoleglycerol-phosphate) (rxn01964), EC 4.2.1.20
   Indoleglycerol phosphate + L-Serine → H2O + Glyceraldehyde3-phosphate + L-Tryptophan  (cytoplasm)
   Genes: kb|g.250088.CDS.258 and kb|g.250088.CDS.257

4. N-(5-Phospho-D-ribosyl)anthranilate:pyrophosphate (rxn00791), EC 2.4.2.18
   PPi + N-5-phosphoribosyl-anthranilate → PRPP + Anthranilate  (cytoplasm)
   Genes: kb|g.250088.CDS.847

Genes: kb|g.250088.CDS.258, kb|g.250088.CDS.257, kb|g.250088.CDS.847